Organism: Homo sapiens
Category: Metabolic

## Steps
1. NADH + Dihydroxyacetone phosphate + Hydrogen Ion => NAD + Glycerol 3-phosphate; enzyme: Glycerol-3-phosphate dehydrogenase [NAD(+)], cytoplasmic (GPD1)
2. Decanoyl-CoA + Glycerol 3-phosphate => Coenzyme A + LPA(10:0/0:0); enzyme: Glycerol-3-phosphate acyltransferase 1, mitochondrial (GPAM)
3. Heneicosanoyl-CoA + LPA(10:0/0:0) => Coenzyme A + PA(10:0/21:0); enzyme: 1-acyl-sn-glycerol-3-phosphate acyltransferase alpha (AGPAT1)
4. Water + PA(10:0/21:0) => DG(10:0/21:0/0:0) + Phosphate; enzyme: Phosphatidate phosphatase LPIN1 (LPIN1)
5. DG(10:0/21:0/0:0) + Isoheneicosanoyl-CoA => Coenzyme A + TG(10:0/21:0/i-21:0); enzyme: Diacylglycerol O-acyltransferase 1 (DGAT1)

## Linked pathways
Glycolysis via Dihydroxyacetone phosphate

## Proteins
Glycerol-3-phosphate acyltransferase 1, mitochondrial (GPAM, Q9HCL2); Glycerol-3-phosphate dehydrogenase [NAD(+)], cytoplasmic (GPD1, P21695); 1-acyl-sn-glycerol-3-phosphate acyltransferase alpha (AGPAT1, Q99943); Diacylglycerol O-acyltransferase 1 (DGAT1, O75907); Phosphatidate phosphatase LPIN1 (LPIN1, Q14693)

## Metabolites
Coenzyme A; DG(10:0/21:0/0:0); Decanoyl-CoA; Dihydroxyacetone phosphate; Glycerol 3-phosphate; Heneicosanoyl-CoA; Hydrogen Ion; Isoheneicosanoyl-CoA; LPA(10:0/0:0); NAD; NADH; PA(10:0/21:0); Phosphate; TG(10:0/21:0/i-21:0); Water

## Summary
A triglyceride (TG, triacylglycerol, TAG, or triacylglyceride) is an ester derived from glycerol and three fatty acids. Triglycerides are the main constituents of body fat in humans and other animals, as well as vegetable fat. They are also present in the blood to enable the bidirectional transference of adipose fat and blood glucose from the liver, and are a major component of human skin oils. (Wikipedia) De novo biosynthesis of triglycerides is also known as the phosphatidic acid pathway, and it is mainly associated with the liver and adipose tissue. All membrane-localized enzymes are coloured dark green in the image. First, dihydroxyacetone phosphate (or glycerone phosphate) from glycolysis is used by the cytosolic enzyme glycerol-3-phosphate dehydrogenase [NAD(+)] to synthesize sn-glycerol 3-phosphate. Second, the mitochondrial outer membrane enzyme glycerol-3-phosphate acyltransferase esterifies an acyl-group to the sn-1 position of sn-glycerol 3-phosphate to form 1-acyl-sn-glycerol 3-phosphate (lysophosphatidic acid or LPA). The next three steps are localized to the endoplasmic reticulum membrane. The enzyme 1-acyl-sn-glycerol-3-phosphate acyltransferase converts LPA into phosphatidic acid (1,2-diacyl-sn-glycerol 3-phosphate) by esterifying an acyl-group to the sn-2 position of the glycerol backbone. Next, magnesium-dependent phosphatidate phosphatase catalyzes the conversion of phosphatidic acid into diacylglycerol. Last, the enzyme diacylglycerol O-acyltransferase synthesizes triacylglycerol from diacylglycerol and a fatty acyl-CoA.

## References
PMID 18238778, PMID 21873652, PMID 16214399, PMID 8944226, PMID 24549054, PMID 7772607, PMID 14702039, PMID 17974005

Pathway: De Novo Triacylglycerol Biosynthesis TG(10:0/21:0/i-21:0) (SMP0031885, PW032784)